Oxidative phosphorylation in an organism or community that the file does not name
Subsystem of Model Exported from COBRA Toolbox (CarolinSchulte/bacteroid-metabolism), a genome-scale metabolic model of an organism or community that the file does not name. It holds 5 reactions and 36 genes.

1. F-ATPase, EC 3.6.3.14
   ADP [cytosol_0] + Phosphate [cytosol_0] + 4 H+ [extracellular_0] => H2O [cytosol_0] + ATP [cytosol_0] + 3 H+ [cytosol_0]
   Genes: RL_RS04835 and RL_RS22745 and RL_RS04845 and RL_RS04840 and RL_RS04825 and RL_RS22730 and RL_RS22735 and RL_RS22740 and RL_RS04830 and RL_RS22720
   Note: All genes identified as essential/ insertions causing growth defects on minimal media according to Wheatley et al. 2017; all proteins except for RL_RS04830 and RL_RS04835 identified in bacteroid proteome

2. NADH dehydrogenase (ubiquinone-8 & 3.5 protons), EC 1.6.5.3
   NADH [cytosol_0] + 4.5 H+ [cytosol_0] + Ubiquinone-8 [cytosol_0] => NAD [cytosol_0] + 3.5 H+ [extracellular_0] + Ubiquinol-8 [cytosol_0]
   Genes: RL_RS08915 and RL_RS08845 and RL_RS08905 and RL_RS08885 and RL_RS08850 and RL_RS08875 and RL_RS08865 and RL_RS08840 and RL_RS08895 and RL_RS08890 and RL_RS08870 and RL_RS08880 and RL_RS08855 and RL_RS08900 and RL_RS08910
   Note: All genes identified as essential/ insertions causing growth defects on minimal media according to Wheatley et al. 2017; proteins encoded by RL_RS08845, RL_RS08850, RL_RS08865, RL_RS08895, RL_RS08890 and RL_RS08880 identified in bacteroid proteome

3. FADH2-dependent ubiquinone reduction
   FADH2 + Ubiquinone-8 => FAD + Ubiquinol-8  (cytosol_0)
   Genes: RL_RS08840 and RL_RS08845 and RL_RS08850 and RL_RS08855 and RL_RS08865 and RL_RS08870 and RL_RS08875 and RL_RS08880 and RL_RS08885 and RL_RS08890 and RL_RS08895 and RL_RS08900 and RL_RS08905 and RL_RS08910 and RL_RS08915
   Note: All genes identified as essential/ insertions causing growth defects on minimal media according to Wheatley et al. 2017; proteins encoded by RL_RS08845, RL_RS08850, RL_RS08865, RL_RS08895, RL_RS08890 and RL_RS08880 identified in bacteroid proteome

4. Ferrocytochrome-c:oxygen oxidoreductase, EC 1.9.3.1
   O2 + 4 H+ + 4 Cytochrome c2+ => 2 H2O + 4 Cytochrome c3+  (cytosol_0)
   Genes: ((RL_RS28405 and RL_RS28410 and RL_RS28415) or (RL_RS25960 and RL_RS25965 and RL_RS25970)) and RL_RS28400 and RL_RS25975
   Note: All proteins increased in abundance in bacteroid proteome or genes strongly up-regulated; both fixN genes required for efficient nitrogen fixation according to Wheatley et al. 2020

5. cytochrome C reductase, EC 1.10.2.2
   2 Cytochrome c3+ [cytosol_0] + Ubiquinol-8 [cytosol_0] => 2 H+ [extracellular_0] + 2 Cytochrome c2+ [cytosol_0] + Ubiquinone-8 [cytosol_0]
   Genes: RL_RS17940 and RL_RS17945 and RL_RS17950
   Note: PetA and PetC detected in bacteroid proteome; insertions in petB and petC detrimental for bacteroids according to Wheatley et al. 2020